iJN678_Published (opencobra/cobratoolbox): Oxidative phosphorylation
Organism: Synechocystis sp. PCC 6803
17 reactions and 70 genes.

reaction | equation | compartment | EC | gene rule | PMID
ATP synthase (four protons for one ATP) (periplasm) | 3 ADP [cytosol] + 3 Phosphate [cytosol] + 14 H+ [periplasm] → 3 ATP [cytosol] + 11 H+ [cytosol] + 3 H2O [cytosol] | several | 3.6.3.14 | sll1322 and sll1323 and sll1324 and sll1326 and sll1325 and sll1327 and slr1329 and slr1330 and ssl2615 and sll1321 | -
ATP synthetase(u) | 3 ADP [cytosol] + 3 Phosphate [cytosol] + 14 H+ [thylakoid lumen] → 3 ATP [cytosol] + 11 H+ [cytosol] + 3 H2O [cytosol] | several | 3.6.3.14 | sll1322 and sll1323 and sll1324 and sll1326 and sll1325 and sll1327 and slr1329 and slr1330 and ssl2615 and sll1321 | -
NADH dehydrogenase 2 (plastoquinone-8) (tilacoide) | H+ [cytosol] + Nicotinamide adenine dinucleotide - reduced [cytosol] + Plastoquinone [thylakoid lumen] → Nicotinamide adenine dinucleotide [cytosol] + Plastoquinol [thylakoid lumen] | several | 1.6.99.3 | (slr0851) or (slr1743) or (sll1484) | -
NAD(P)H dehydrogenase (plastoquinone-8 & 3 protons) (tilacoide) | 4 H+ [cytosol] + Nicotinamide adenine dinucleotide phosphate - reduced [cytosol] + Plastoquinone [thylakoid lumen] → Nicotinamide adenine dinucleotide phosphate [cytosol] + 3 H+ [thylakoid lumen] + Plastoquinol [thylakoid lumen] | several | 1.6.5.3 | (slr0331 or slr1291) and slr0844 and sll0519 and sll0223 and slr1279 and sll0522 and sll0521 and slr0261 and sll0520 and slr1281 and (slr1280 or sll8031) and slr1623 and sll1262 and sll1220 and sll1221 and sll1223 | -
NAD(P)H dehydrogenase (plastoquinone-8 & 3 protons) (tilacoide) | 4 H+ [cytosol] + Nicotinamide adenine dinucleotide - reduced [cytosol] + Plastoquinone [thylakoid lumen] → Nicotinamide adenine dinucleotide [cytosol] + 3 H+ [thylakoid lumen] + Plastoquinol [thylakoid lumen] | several | 1.6.5.3 | (slr0331 or slr1291) and slr0844 and sll0519 and sll0223 and slr1279 and sll0522 and sll0521 and slr0261 and sll0520 and slr1281 and (slr1280 or sll8031) and slr1623 and sll1262 and sll1220 and sll1221 and sll1223 | -
NADH dehydrogenase (ubiquinone-8 ) | H+ + Nicotinamide adenine dinucleotide - reduced + Ubiquinone-8 → Nicotinamide adenine dinucleotide + Ubiquinol-8 | cytosol | 1.6.5.3 | (slr0851) or (slr1743) or (sll1484) or (sll0223) | -
inorganic diphosphatase | H2O + Diphosphate → H+ + 2 Phosphate | cytosol | 3.6.1.1 | slr1622 | -
polyphosphate kinase | ATP + Diphosphate ⇌ ADP + Inorganic triphosphate | cytosol | 2.7.4.1 | sll0290 | -
succinate dehydrogenase (tilacoild) | Plastoquinone [thylakoid lumen] + Succinate [cytosol] → Fumarate [cytosol] + Plastoquinol [thylakoid lumen] | several | 1.3.99.1 | slr1233 and sll0823 and sll1625 | -
succinate dehydrogenase (irreversible) | Ubiquinone-8 + Succinate → Fumarate + Ubiquinol-8 | cytosol | 1.3.99.1 | slr1233 and sll0823 and sll1625 | -
cytochrome b6/f complex periplasm | 2 H+ [cytosol] + 2 Plastocyanin(Cu2+) [periplasm] + Plastoquinol [periplasm] → 4 H+ [periplasm] + 2 Plastocyanin(Cu+) [periplasm] + Plastoquinone [periplasm] | several | 1.10.99.1 | sll1317 and slr0342 and sll1182 and sll1316 and slr1185 and slr0343 and sll0199 and smr0010 and ssl3803 and smr0003 and sml0004 and sll1578 and sll1577 and sll1579 and sll1580 and ssl3093 and slr1878 and sll1051 and sll1471 and slr2051 and slr2067 and slr1986 and ssr3383 and sll0928 and slr0335 and slr1459 | -
cytochrome c oxidase, synechocystis (2 protons periplasm) | 4 H+ [cytosol] + 2 Plastocyanin(Cu+) [periplasm] + 0.5 O2 [periplasm] → 2 H+ [periplasm] + 2 Plastocyanin(Cu2+) [periplasm] + H2O [periplasm] | several | 1.9.3.1 | (slr1137 or slr2082) and (sll0813 or slr1136) and (slr1138 or slr2083) | -
NAD(P)H dehydrogenase (plastoquinone-8 & 3 protons) (periplasm) | 4 H+ [cytosol] + Nicotinamide adenine dinucleotide - reduced [cytosol] + Plastoquinone [periplasm] → Nicotinamide adenine dinucleotide [cytosol] + 3 H+ [periplasm] + Plastoquinol [periplasm] | several | 1.6.5.3 | (slr0331 or slr1291) and slr0844 and sll0519 and sll0223 and slr1279 and sll0522 and sll0521 and slr0261 and sll0520 and slr1281 and (slr1280 or sll8031) and slr1623 and sll1262 and sll1220 and sll1221 and sll1223 | -
cytochrome b6/f complex periplasm | 2 H+ [cytosol] + Plastoquinol [periplasm] + 2 Ferricytochrome c6 [periplasm] → 4 H+ [periplasm] + Plastoquinone [periplasm] + 2 Ferrocytochrome c6 [periplasm] | several | 1.10.99.1 | sll1317 and slr0342 and sll1182 and sll1316 and slr1185 and slr0343 and sll0199 and smr0010 and ssl3803 and smr0003 and sml0004 and sll1578 and sll1577 and sll1579 and sll1580 and ssl3093 and slr1878 and sll1051 and sll1471 and slr2051 and slr2067 and slr1986 and ssr3383 and sll0928 and slr0335 and slr1459 | -
cytochrome c oxidase, synechocystis (2 protons) | 4 H+ [cytosol] + 2 Ferrocytochrome c6 [periplasm] + 0.5 O2 [periplasm] → 2 H+ [periplasm] + 2 Ferricytochrome c6 [periplasm] + H2O [periplasm] | several | 1.9.3.1 | (slr1137 or slr2082) and (sll0813 or slr1136) and (slr1138 or slr2083) | -
NAD(P)H dehydrogenase (plastoquinone-8 & 3 protons) (periplasm) | 4 H+ [cytosol] + Nicotinamide adenine dinucleotide phosphate - reduced [cytosol] + Plastoquinone [periplasm] → Nicotinamide adenine dinucleotide phosphate [cytosol] + 3 H+ [periplasm] + Plastoquinol [periplasm] | several | 1.6.5.3 | (slr0331 or slr1291) and slr0844 and sll0519 and sll0223 and slr1279 and sll0522 and sll0521 and slr0261 and sll0520 and slr1281 and (slr1280 or sll8031) and slr1623 and sll1262 and sll1220 and sll1221 and sll1223 | -
cytochrome oxidase bd (plastocianine-8  2 protons) (periplasm) | Plastoquinol + 0.5 O2 → Plastoquinone + H2O | periplasm | - | slr1379 and slr1380 | -